Pentose and glucuronate interconversions in an organism or community that the file does not name
Subsystem of SRR9206332.asm1 (Gibbons-Lab/2021_microbiome_course_data), a genome-scale metabolic model of an organism or community that the file does not name. It holds 4 reactions and 2 genes.
The model file names no subsystems; reactions are grouped by the subsystem or pathway that their identifiers have in BiGG, VMH, KEGG or MetaCyc, so a group may be only a fragment of its pathway.

1. Alpha-N-arabinofuranosidase (ABFA)
   Alpha-L-Arabinan (3 subunits) + 2 H2O → 3 L-Arabinose  (extracellular space)
   Genes: k141_45_21
   MetaNetX MNXR95166

2. D-arabinitol transport in via proton symporter (ABTpp2)
   D-Arabitol [extracellular space] + H+ [extracellular space] → D-Arabitol [cytosol] + H+ [cytosol]
   Genes: k141_61_49
   MetaNetX MNXR95189

3. D-arabitol dehydrogenase (ABTDG), EC 1.1.1.11
   D-Arabitol + Nicotinamide adenine dinucleotide ⇌ H+ + Nicotinamide adenine dinucleotide - reduced + D-Xylulose  (cytosol)
   Rhea 17921, 17922; KEGG R05604; MetaNetX MNXR95188

4. D-ribulokinase (D-ribulose) (RBK_Dr), EC 2.7.1.16, 2.7.1.47
   ATP + D-Ribulose → ADP + H+ + D-Ribulose 5-phosphate  (cytosol)
   Rhea 17601, 17602; KEGG R01526; MetaNetX MNXR103432

Genes: k141_45_21, k141_61_49